A KEGG organism pathway
Organism: Mycolicibacterium monacense (Prokaryotes > Bacteria > Actinomycetota > Mycolicibacterium)
Genes are placed on KEGG's reference pathway by orthology. The organism may not use every step.

## Reaction sequence 1
Step 1: ADP => dADP. dADP + Thioredoxin disulfide + H2O <=> Thioredoxin + ADP (R02017, EC 1.17.4.1). Catalysed by ribonucleoside-diphosphate reductase alpha chain: EWR22_05805, nrdE (EWR22_09230); ribonucleoside-diphosphate reductase beta chain: nrdF (EWR22_09285), EWR22_22740.
Step 2: dADP <=> dATP. ATP + dADP <=> ADP + dATP (R01137, EC 2.7.4.6). Catalysed by nucleoside-diphosphate kinase: EWR22_18330.
Step 3: New starting compound: GDP => dGDP. dGDP + Thioredoxin disulfide + H2O <=> GDP + Thioredoxin (R02019, EC 1.17.4.1). Catalysed by ribonucleoside-diphosphate reductase alpha chain: EWR22_05805, nrdE; ribonucleoside-diphosphate reductase beta chain: nrdF, EWR22_22740.
Step 4: dGDP <=> dGTP. ATP + dGDP <=> ADP + dGTP (R01857, EC 2.7.4.6). Catalysed by nucleoside-diphosphate kinase: EWR22_18330.
Step 5: New starting compound: CDP => dCDP. dCDP + Thioredoxin disulfide + H2O <=> Thioredoxin + CDP (R02024, EC 1.17.4.1). Catalysed by ribonucleoside-diphosphate reductase alpha chain: EWR22_05805, nrdE; ribonucleoside-diphosphate reductase beta chain: nrdF, EWR22_22740.
Step 6: dCDP <=> dCTP. ATP + dCDP <=> ADP + dCTP (R02326, EC 2.7.4.6). Catalysed by nucleoside-diphosphate kinase: EWR22_18330.
Step 7: New starting compound: UDP <=> dUDP. dUDP + Thioredoxin disulfide + H2O <=> Thioredoxin + UDP (R02018, EC 1.17.4.1). Catalysed by ribonucleoside-diphosphate reductase alpha chain: EWR22_05805, nrdE; ribonucleoside-diphosphate reductase beta chain: nrdF, EWR22_22740.
Step 8: dUDP <=> dUTP. ATP + dUDP <=> ADP + dUTP (R02331, EC 2.7.4.6). Catalysed by nucleoside-diphosphate kinase: EWR22_18330.

## Reaction sequence 2
Step 1: UDP <=> dUDP. Reaction R02018 (EWR22_05805, nrdE, nrdF, EWR22_22740), as in step 7 of reaction sequence 1.
Step 2: dUDP <=> dUTP. Reaction R02331 (EWR22_18330), as in step 8 of reaction sequence 1.
Step 3: dUTP => dUMP. dUTP + H2O <=> dUMP + Diphosphate (R02100, EC 3.6.1.23). Catalysed by dUTP diphosphatase: EWR22_11145.
Step 4: dUMP => dTMP. dUMP + 5,10-Methylenetetrahydrofolate <=> Dihydrofolate + dTMP (R02101, EC 2.1.1.45). Catalysed by thymidylate synthase: EWR22_10740. Alternatively: 5,10-Methylenetetrahydrofolate + dUMP + NADPH + H+ <=> Tetrahydrofolate + dTMP + NADP+ (R06613, EC 2.1.1.148). Catalysed by thymidylate synthase (FAD): EWR22_10755.
Step 5: dTMP => dTDP. ATP + dTMP <=> ADP + dTDP (R02094, EC 2.7.4.9). Catalysed by dTMP kinase: EWR22_07150.
Step 6: dTDP <=> dTTP. ATP + dTDP <=> ADP + dTTP (R02093, EC 2.7.4.6). Catalysed by nucleoside-diphosphate kinase: EWR22_18330.

## Reaction sequence 3
Step 1: IMP => Xanthosine 5'-phosphate. IMP + NAD+ + H2O <=> Xanthosine 5'-phosphate + NADH + H+ (R01130, EC 1.1.1.205). Catalysed by IMP dehydrogenase: guaB (EWR22_06205), EWR22_06210.
Step 2: Xanthosine 5'-phosphate => GMP. ATP + Xanthosine 5'-phosphate + Ammonia <=> AMP + Diphosphate + GMP (R01230, EC 6.3.5.2). Catalysed by GMP synthase (glutamine-hydrolysing): guaA (EWR22_06235). Alternatively: ATP + Xanthosine 5'-phosphate + L-Glutamine + H2O <=> AMP + Diphosphate + GMP + L-Glutamate (R01231, EC 6.3.5.2). Catalysed by GMP synthase (glutamine-hydrolysing): guaA.
Step 3: GMP <=> GDP. ATP + GMP <=> ADP + GDP (R00332, EC 2.7.4.8). Catalysed by guanylate kinase: EWR22_12070.
Step 4: GDP <=> GTP. ATP + GDP <=> ADP + GTP (R00330, EC 2.7.4.6). Catalysed by nucleoside-diphosphate kinase: EWR22_18330.

## Reaction sequence 4
Step 1: UMP <=> UDP. ATP + UMP <=> ADP + UDP (R00158, EC 2.7.4.22). Catalysed by uridylate kinase: EWR22_10175.
Step 2: UDP <=> UTP. ATP + UDP <=> ADP + UTP (R00156, EC 2.7.4.6). Catalysed by nucleoside-diphosphate kinase: EWR22_18330.
Step 3: UTP => CTP. ATP + UTP + Ammonia <=> ADP + Orthophosphate + CTP (R00571, EC 6.3.4.2). Catalysed by CTP synthase: EWR22_15505. Alternatively: ATP + UTP + L-Glutamine + H2O <=> ADP + Orthophosphate + CTP + L-Glutamate (R00573, EC 6.3.4.2). Catalysed by CTP synthase: EWR22_15505.
Step 4: CTP <=> CDP. ATP + CDP <=> ADP + CTP (R00570, EC 2.7.4.6). Catalysed by nucleoside-diphosphate kinase: EWR22_18330.

## Reaction sequence 5 (genes listed for only part of it)
Step 1: AMP => IMP. Reaction R00181. No gene is listed for this step.
Step 2: IMP => Inosine. IMP + H2O <=> Inosine + Orthophosphate (R01126, EC 3.1.3.5). Catalysed by 5'-nucleotidase: EWR22_00220; 5'-nucleotidase: EWR22_10030.
Step 3: From the substrate of step 1: AMP => Adenosine. AMP + H2O <=> Adenosine + Orthophosphate (R00183, EC 3.1.3.5). Catalysed by 5'-nucleotidase: EWR22_00220; 5'-nucleotidase: EWR22_10030.
Step 4: Adenosine => Inosine. Adenosine + H2O <=> Inosine + Ammonia (R01560, EC 3.5.4.4). Catalysed by adenosine deaminase: EWR22_06530; purine-nucleoside/S-methyl-5'-thioadenosine phosphorylase / adenosine deaminase: pgeF (EWR22_16835).
Step 5: Inosine <=> Hypoxanthine. Inosine + Orthophosphate <=> Hypoxanthine + alpha-D-Ribose 1-phosphate (R01863, EC 2.4.2.1). Catalysed by purine-nucleoside phosphorylase: EWR22_06595; purine-nucleoside/S-methyl-5'-thioadenosine phosphorylase / adenosine deaminase: pgeF.
Step 6: Hypoxanthine => Xanthine. Hypoxanthine + NAD+ + H2O <=> Xanthine + NADH + H+ (R01768, EC 1.17.1.4). Catalysed by xanthine dehydrogenase YagR molybdenum-binding subunit: EWR22_02350; xanthine dehydrogenase YagS FAD-binding subunit: EWR22_02355; xanthine dehydrogenase YagT iron-sulfur-binding subunit: EWR22_02360.
Step 7: Xanthine => Urate. Xanthine + NAD+ + H2O <=> Urate + NADH + H+ (R02103, EC 1.17.1.4). Catalysed by xanthine dehydrogenase YagR molybdenum-binding subunit: EWR22_02350; xanthine dehydrogenase YagS FAD-binding subunit: EWR22_02355; xanthine dehydrogenase YagT iron-sulfur-binding subunit: EWR22_02360.

## Reaction sequence 6
Step 1: IMP => N6-(1,2-Dicarboxyethyl)-AMP. GTP + IMP + L-Aspartate <=> GDP + Orthophosphate + N6-(1,2-Dicarboxyethyl)-AMP (R01135, EC 6.3.4.4). Catalysed by adenylosuccinate synthase: EWR22_02735.
Step 2: N6-(1,2-Dicarboxyethyl)-AMP => AMP. N6-(1,2-Dicarboxyethyl)-AMP <=> Fumarate + AMP (R01083, EC 4.3.2.2). Catalysed by adenylosuccinate lyase: EWR22_24720.
Step 3: AMP <=> ADP. ATP + AMP <=> 2 ADP (R00127, EC 2.7.4.3). Catalysed by adenylate kinase: EWR22_05615.
Step 4: ADP <=> ATP. ATP + NDP <=> ADP + Nucleoside triphosphate (R00331, EC 2.7.4.6). Catalysed by nucleoside-diphosphate kinase: EWR22_18330.

## Reaction sequence 7 (genes listed for only part of it)
Step 1: GMP => Guanosine. GMP + H2O <=> Guanosine + Orthophosphate (R01227, EC 3.1.3.5). Catalysed by 5'-nucleotidase: EWR22_00220; 5'-nucleotidase: EWR22_10030.
Step 2: Guanosine <=> Guanine. Guanosine + Orthophosphate <=> Guanine + alpha-D-Ribose 1-phosphate (R02147, EC 2.4.2.1). Catalysed by purine-nucleoside phosphorylase: EWR22_06595; purine-nucleoside/S-methyl-5'-thioadenosine phosphorylase / adenosine deaminase: pgeF.
Step 3: Guanine => Xanthine. Reaction R01676. No gene is listed for this step.
Step 4: Xanthine => Urate. Reaction R02103 (EWR22_02350, EWR22_02355, EWR22_02360), as in step 7 of reaction sequence 5.

## Further reactions
  Adenine <=> AMP. AMP + Diphosphate <=> Adenine + 5-Phospho-alpha-D-ribose 1-diphosphate (R00190, EC 2.4.2.7). Catalysed by adenine phosphoribosyltransferase: EWR22_11615.
  Hypoxanthine => IMP. IMP + Diphosphate <=> Hypoxanthine + 5-Phospho-alpha-D-ribose 1-diphosphate (R01132, EC 2.4.2.8). Catalysed by hypoxanthine phosphoribosyltransferase: hpt (EWR22_25805).
  GMP => IMP. IMP + Ammonia + NADP+ <=> GMP + NADPH + H+ (R01134, EC 1.7.1.7). Catalysed by GMP reductase: EWR22_14920.
  dGTP => Deoxyguanosine. dGTP + H2O <=> Deoxyguanosine + Triphosphate (R01856, EC 3.1.5.1). Catalysed by dGTPase: EWR22_17815.
  dGMP => Deoxyguanosine. dGMP + H2O <=> Deoxyguanosine + Orthophosphate (R01968, EC 3.1.3.5). Catalysed by 5'-nucleotidase: EWR22_00220; 5'-nucleotidase: EWR22_10030.
  Deoxyguanosine <=> Guanine. Deoxyguanosine + Orthophosphate <=> Guanine + 2-Deoxy-D-ribose 1-phosphate (R01969, EC 2.4.2.1). Catalysed by purine-nucleoside phosphorylase: EWR22_06595.
  Guanine => GMP. GMP + Diphosphate <=> Guanine + 5-Phospho-alpha-D-ribose 1-diphosphate (R01229, EC 2.4.2.8). Catalysed by hypoxanthine phosphoribosyltransferase: hpt.
  dGMP <=> dGDP. ATP + dGMP <=> ADP + dGDP (R02090, EC 2.7.4.8). Catalysed by guanylate kinase: EWR22_12070.
  Cytosine => Uracil. Cytosine + H2O <=> Uracil + Ammonia (R00974, EC 3.5.4.1). Catalysed by cytosine/creatinine deaminase: EWR22_18585.
  Uracil => UMP. UMP + Diphosphate <=> Uracil + 5-Phospho-alpha-D-ribose 1-diphosphate (R00966, EC 2.4.2.9). Catalysed by uracil phosphoribosyltransferase: EWR22_06575, EWR22_27965; pyrimidine operon attenuation protein / uracil phosphoribosyltransferase: pyrR (EWR22_12030).
  UMP => Uridine. UMP + H2O <=> Uridine + Orthophosphate (R00963, EC 3.1.3.5). Catalysed by 5'-nucleotidase: EWR22_00220; 5'-nucleotidase: EWR22_10030.
  CMP => Cytidine. CMP + H2O <=> Cytidine + Orthophosphate (R00511, EC 3.1.3.5). Catalysed by 5'-nucleotidase: EWR22_00220; 5'-nucleotidase: EWR22_10030.
  CMP <=> CDP. ATP + CMP <=> ADP + CDP (R00512, EC 2.7.4.25). Catalysed by CMP/dCMP kinase: EWR22_15425.
  Cytidine => Uridine. Cytidine + H2O <=> Uridine + Ammonia (R01878, EC 3.5.4.5). Catalysed by cytidine deaminase: EWR22_06520.
  dUMP => dUDP. ATP + dUMP <=> ADP + dUDP (R02098, EC 2.7.4.9). Catalysed by dTMP kinase: EWR22_07150.
  dUMP => Deoxyuridine. dUMP + H2O <=> Deoxyuridine + Orthophosphate (R02102, EC 3.1.3.5). Catalysed by 5'-nucleotidase: EWR22_00220; 5'-nucleotidase: EWR22_10030.
  dCMP => Deoxycytidine. dCMP + H2O <=> Deoxycytidine + Orthophosphate (R01664, EC 3.1.3.5). Catalysed by 5'-nucleotidase: EWR22_00220; 5'-nucleotidase: EWR22_10030.
  dCMP <=> dCDP. ATP + dCMP <=> ADP + dCDP (R01665, EC 2.7.4.25). Catalysed by CMP/dCMP kinase: EWR22_15425.
  Deoxycytidine => Deoxyuridine. Deoxycytidine + H2O <=> Deoxyuridine + Ammonia (R02485, EC 3.5.4.5). Catalysed by cytidine deaminase: EWR22_06520.
  dCTP => dUTP. dCTP + H2O <=> dUTP + Ammonia (R02325, EC 3.5.4.13). Catalysed by dCTP deaminase: EWR22_02315.
  dTMP => Thymidine. dTMP + H2O <=> Thymidine + Orthophosphate (R01569, EC 3.1.3.5). Catalysed by 5'-nucleotidase: EWR22_00220; 5'-nucleotidase: EWR22_10030.
  Thymidine <=> Thymine. Thymidine + Orthophosphate <=> Thymine + 2-Deoxy-D-ribose 1-phosphate (R01570, EC 2.4.2.4). Catalysed by thymidine phosphorylase: EWR22_06525.
  dTTP => dTMP. dTTP + H2O <=> dTMP + Diphosphate (R11323, EC 3.6.1.9, 3.6.1.-). Catalysed by nucleoside triphosphate diphosphatase: EWR22_22905; nucleoside triphosphate pyrophosphatase: EWR22_06880.
  Inosine => Hypoxanthine. Inosine + H2O <=> Hypoxanthine + D-Ribose (R01770, EC 3.2.2.1). Catalysed by purine nucleosidase: EWR22_06260.
  Adenosine <=> AMP. ATP + Adenosine <=> ADP + AMP (R00185, EC 2.7.1.20). Catalysed by adenosine kinase: EWR22_17075.
  Adenosine => Adenine. Adenosine + H2O <=> Adenine + D-Ribose (R01245, EC 3.2.2.1). Catalysed by purine nucleosidase: EWR22_06260.
  Adenosine <=> Adenine. Adenosine + Orthophosphate <=> Adenine + alpha-D-Ribose 1-phosphate (R01561, EC 2.4.2.1). Catalysed by purine-nucleoside phosphorylase: EWR22_06595; purine-nucleoside/S-methyl-5'-thioadenosine phosphorylase / adenosine deaminase: pgeF.
  Xanthine => Xanthosine 5'-phosphate. Xanthosine 5'-phosphate + Diphosphate <=> Xanthine + 5-Phospho-alpha-D-ribose 1-diphosphate (R02142, EC 2.4.2.8). Catalysed by hypoxanthine phosphoribosyltransferase: hpt.
  Xanthosine 5'-phosphate => Xanthosine. Xanthosine 5'-phosphate + H2O <=> Xanthosine + Orthophosphate (R02719, EC 3.1.3.5). Catalysed by 5'-nucleotidase: EWR22_00220; 5'-nucleotidase: EWR22_10030.
  Xanthosine => Xanthine. Xanthosine + H2O <=> Xanthine + D-Ribose (R02143, EC 3.2.2.1). Catalysed by purine nucleosidase: EWR22_06260.
  Xanthosine <=> Xanthine. Xanthosine + Orthophosphate <=> Xanthine + alpha-D-Ribose 1-phosphate (R02297, EC 2.4.2.1). Catalysed by purine-nucleoside phosphorylase: EWR22_06595.
  ATP => AMP. ATP + H2O <=> AMP + Diphosphate (R00087, EC 3.6.1.9). Catalysed by nucleoside triphosphate diphosphatase: EWR22_22905.
  GTP => GMP. GTP + H2O <=> GMP + Diphosphate (R00426, EC 3.6.1.9). Catalysed by nucleoside triphosphate diphosphatase: EWR22_22905.
  UTP => UMP. UTP + H2O <=> UMP + Diphosphate (R00662, EC 3.6.1.9, 3.6.1.-). Catalysed by nucleoside triphosphate diphosphatase: EWR22_22905; nucleoside triphosphate pyrophosphatase: EWR22_06880.
  CTP => CMP. CTP + H2O <=> CMP + Diphosphate (R00515, EC 3.6.1.9, 3.6.1.-). Catalysed by nucleoside triphosphate diphosphatase: EWR22_22905; nucleoside triphosphate pyrophosphatase: EWR22_06880.
  Guanosine => Guanine. Guanosine + H2O <=> Guanine + D-Ribose (R01677, EC 3.2.2.1). Catalysed by purine nucleosidase: EWR22_06260.
  XTP => Xanthosine 5'-phosphate. XTP + H2O <=> Xanthosine 5'-phosphate + Diphosphate (R02720, EC 3.6.1.66). Catalysed by XTP/dITP diphosphohydrolase: rdgB (EWR22_19670).
  dIDP <=> dITP. ATP + dIDP <=> ADP + dITP (R03530, EC 2.7.4.6). Catalysed by nucleoside-diphosphate kinase: EWR22_18330.
  dITP => 2'-Deoxyinosine 5'-phosphate. dITP + H2O <=> 2'-Deoxyinosine 5'-phosphate + Diphosphate (R03531, EC 3.6.1.66). Catalysed by XTP/dITP diphosphohydrolase: rdgB.
  2'-Deoxyinosine 5'-phosphate => Deoxyinosine. 2'-Deoxyinosine 5'-phosphate + H2O <=> Deoxyinosine + Orthophosphate (R12958, EC 3.1.3.5). Catalysed by 5'-nucleotidase: EWR22_00220; 5'-nucleotidase: EWR22_10030.
  Deoxyinosine <=> Hypoxanthine. Deoxyinosine + Orthophosphate <=> Hypoxanthine + 2-Deoxy-D-ribose 1-phosphate (R02748, EC 2.4.2.1). Catalysed by purine-nucleoside phosphorylase: EWR22_06595.
  IDP <=> ITP. ATP + IDP <=> ADP + ITP (R00722, EC 2.7.4.6). Catalysed by nucleoside-diphosphate kinase: EWR22_18330.
  dAMP <=> dADP. ATP + dAMP <=> ADP + dADP (R01547, EC 2.7.4.3). Catalysed by adenylate kinase: EWR22_05615.
  dAMP => Deoxyadenosine. dAMP + H2O <=> Deoxyadenosine + Orthophosphate (R02088, EC 3.1.3.5). Catalysed by 5'-nucleotidase: EWR22_00220; 5'-nucleotidase: EWR22_10030.
  Deoxyadenosine => Deoxyinosine. Deoxyadenosine + H2O <=> Deoxyinosine + Ammonia (R02556, EC 3.5.4.4). Catalysed by adenosine deaminase: EWR22_06530.
  Deoxyadenosine <=> Adenine. Deoxyadenosine + Orthophosphate <=> Adenine + 2-Deoxy-D-ribose 1-phosphate (R02557, EC 2.4.2.1). Catalysed by purine-nucleoside phosphorylase: EWR22_06595.

The pathway described above: Nucleotide metabolism - Mycolicibacterium monacense
KEGG pathway mmon01232
Class: Pathway map

## Modules complete in this genome
  Adenine ribonucleotide biosynthesis, IMP => ADP,ATP (M00049)
  Guanine ribonucleotide biosynthesis, IMP => GDP,GTP (M00050)
  Pyrimidine ribonucleotide biosynthesis, UMP => UDP/UTP,CDP/CTP (M00052)
  Deoxyribonucleotide biosynthesis, ADP/GDP/CDP/UDP => dATP/dGTP/dCTP/dUTP (M00053)
  Pyrimidine deoxyribonucleotide biosynthesis, UDP => dTTP (M00938)
  Adenine ribonucleotide degradation, AMP => Urate (M00958)
